EMBL GEMs Clostridium asparagiforme DSM 15981: Transport
Organism: Clostridium asparagiforme DSM 15981
104 reactions and 161 genes.
The model file names no subsystems; reactions are grouped by the subsystem or pathway that their identifiers have in BiGG, VMH, KEGG or MetaCyc, so a group may be only a fragment of its pathway.

reaction | equation | compartment | EC | gene rule | PMID
2  hydroxymethyl phenol transport inout via proton symport | H+ [extracellular space] + 2 Hydroxymethyl phenol [extracellular space] <-> H+ [cytosol] + 2 Hydroxymethyl phenol [cytosol] | several | - | - | -
2 Phosphoglycolate transport inout via proton symport | H+ [extracellular space] + 2-Phosphoglycolate [extracellular space] <-> 2-Phosphoglycolate [cytosol] + H+ [cytosol] | several | - | - | -
L arabinitol transport via passive diffusion | L Arabinitol [extracellular space] <-> L Arabinitol [cytosol] | several | - | - | -
4 aminobenzoate extracellular to cytosol | 4-Aminobenzoate [extracellular space] <-> 4-Aminobenzoate [cytosol] | several | - | - | -
N-Acetyl-D-glucosamine transport via PEP:Pyr PTS | Phosphoenolpyruvate [cytosol] + N-Acetyl-D-glucosamine [extracellular space] -> N-Acetyl-D-glucosamine 6-phosphate [cytosol] + Pyruvate [cytosol] | several | - | nagE [WP_007712606_1] or (WP_007710050.1 and NQ535_RS20050 [WP_007710252_1] and nagE [WP_007712606_1]) | -
L-alanine transport via ABC system | ATP [cytosol] + H2O [cytosol] + L-Alanine [extracellular space] -> ADP [cytosol] + L-Alanine [cytosol] + H+ [cytosol] + Phosphate [cytosol] | several | - | NQ535_RS02705 [WP_007705630_1] and WP_007711584.1 and NQ535_RS14720 [WP_024734779_1] and NQ535_RS22060 [WP_040411540_1] and WP_083790370.1 | -
L-arabinose transport via ABC system | ATP [cytosol] + H2O [cytosol] + L-Arabinose [extracellular space] -> ADP [cytosol] + L-Arabinose [cytosol] + H+ [cytosol] + Phosphate [cytosol] | several | 3.6.3.17 | NQ535_RS23700 [WP_007709883_1] or (NQ535_RS19955 [WP_007710292_1] and NQ535_RS11320 [WP_007713658_1] and NQ535_RS08545 [WP_007715102_1]) | -
L-arabinose transport via proton symport | L-Arabinose [extracellular space] + H+ [extracellular space] <-> L-Arabinose [cytosol] + H+ [cytosol] | several | - | NQ535_RS05350 [WP_007716709_1] | -
Arbutin transport via PEPPyr PTS | Phosphoenolpyruvate [cytosol] + Arbutin [extracellular space] -> Arbutin 6-phosphate [cytosol] + Pyruvate [cytosol] | several | - | WP_007710050.1 and NQ535_RS20050 [WP_007710252_1] and NQ535_RS18555 [WP_007718001_1] | -
Cadmium transport out via ABC system | ATP [cytosol] + Cadmium [cytosol] + H2O [cytosol] -> ADP [cytosol] + H+ [cytosol] + Phosphate [cytosol] + Cadmium [extracellular space] | several | 3.6.3.46 | WP_007713061.1 or NQ535_RS27335 [WP_007719781_1] | -
Choline sulfate transport in via ABC system | ATP [cytosol] + H2O [cytosol] + Choline sulfate [extracellular space] -> ADP [cytosol] + H+ [cytosol] + Phosphate [cytosol] + Choline sulfate [cytosol] | several | - | - | -
Citrate transport in via Mg complex | Citrate [extracellular space] + H+ [extracellular space] + Magnesium [extracellular space] -> Citrate [cytosol] + H+ [cytosol] + Magnesium [cytosol] | several | - | NQ535_RS12925 [WP_007712689_1] | -
Citrate transport in via Mn complex | Citrate [extracellular space] + H+ [extracellular space] + Mn2+ [extracellular space] -> Citrate [cytosol] + H+ [cytosol] + Mn2+ [cytosol] | several | - | NQ535_RS12925 [WP_007712689_1] | -
Citrate transport in via Ni complex | Citrate [extracellular space] + H+ [extracellular space] + Nickel [extracellular space] -> Citrate [cytosol] + H+ [cytosol] + Nickel [cytosol] | several | - | NQ535_RS12925 [WP_007712689_1] | -
Citrate transport in via Zn complex | Citrate [extracellular space] + H+ [extracellular space] + Zinc [extracellular space] -> Citrate [cytosol] + H+ [cytosol] + Zinc [cytosol] | several | - | NQ535_RS12925 [WP_007712689_1] | -
Chloride transport via proton antiport (2:1) (periplasm) | H+ [cytosol] + 2 Chloride [extracellular space] <-> 2 Chloride [cytosol] + H+ [extracellular space] | several | - | - | -
Cytosine transport in via proton symport | Cytosine [extracellular space] + H+ [extracellular space] -> Cytosine [cytosol] + H+ [cytosol] | several | - | cytX [WP_040411309_1] | -
Diacetyl transport out via proton antiport | H+ [extracellular space] + Diacetyl [cytosol] -> H+ [cytosol] + Diacetyl [extracellular space] | several | - | - | -
D-alanine transport via proton symport | D-Alanine [extracellular space] + H+ [extracellular space] <-> D-Alanine [cytosol] + H+ [cytosol] | several | - | NQ535_RS04335 [WP_007717285_1] | -
Dihydroxyacetone transport via facilitated diffusion | Dihydroxyacetone [extracellular space] <-> Dihydroxyacetone [cytosol] | several | - | - | -
Dipeptide transport via ABC system  cgly | ATP [cytosol] + H2O [cytosol] + Cys-Gly [extracellular space] -> ADP [cytosol] + Cys-Gly [cytosol] + H+ [cytosol] + Phosphate [cytosol] | several | - | NQ535_RS01470 [WP_007707107_1] and NQ535_RS01480 [WP_007707115_1] and NQ535_RS05000 [WP_007716858_1] and NQ535_RS04985 [WP_007716864_1] | -
D-serine transport via proton symport | H+ [extracellular space] + D-Serine [extracellular space] <-> H+ [cytosol] + D-Serine [cytosol] | several | - | NQ535_RS04335 [WP_007717285_1] | -
Iron (II) transport via ABC system | ATP [cytosol] + H2O [cytosol] + Fe2+ [extracellular space] -> ADP [cytosol] + Fe2+ [cytosol] + H+ [cytosol] + Phosphate [cytosol] | several | - | WP_007706141.1 or feoB [WP_007717606_1] or obgE [WP_007718132_1] or (era [WP_007708789_1] and WP_024734182.1) or (NQ535_RS23760 [WP_007709671_1] and feoB [WP_007709674_1]) or (NQ535_RS12290 [WP_007713089_1] and WP_083790371.1) | -
Iron (III) transport via ABC system | ATP [cytosol] + H2O [cytosol] + Fe3+ [extracellular space] -> ADP [cytosol] + Fe3+ [cytosol] + H+ [cytosol] + Phosphate [cytosol] | several | 3.6.3.30 | NQ535_RS12290 [WP_007713089_1] and WP_083790371.1 | -
Folate transport via proton simport | H+ [extracellular space] + Folate [extracellular space] <-> H+ [cytosol] + Folate [cytosol] | several | - | - | -
D-fructose transport via PEP:Pyr PTS | Phosphoenolpyruvate [cytosol] + D-Fructose [extracellular space] -> D-Fructose 1-phosphate [cytosol] + Pyruvate [cytosol] | several | - | NQ535_RS21935 [WP_007708996_1] or (NQ535_RS19380 [WP_007710635_1] and NQ535_RS19375 [WP_024736790_1]) or (NQ535_RS21935 [WP_007708996_1] and WP_007710050.1 and NQ535_RS20050 [WP_007710252_1]) | -
Fumarate reversible transport via symport | Fumarate [extracellular space] + H+ [extracellular space] <-> Fumarate [cytosol] + H+ [cytosol] | several | - | WP_007709007.1 | -
D-galactose transport via ABC system | ATP [cytosol] + H2O [cytosol] + D-Galactose [extracellular space] -> ADP [cytosol] + D-Galactose [cytosol] + H+ [cytosol] + Phosphate [cytosol] | several | 3.6.3.17 | NQ535_RS14055 [WP_007712035_1] or (NQ535_RS14075 [WP_007712023_1] and NQ535_RS14055 [WP_007712035_1] and NQ535_RS10235 [WP_007714209_1]) | -
D-galactonate transport via proton symport, reversible | D-Galactonate [extracellular space] + H+ [extracellular space] <-> D-Galactonate [cytosol] + H+ [cytosol] | several | - | NQ535_RS18770 [WP_007711024_1] | -
Galactitol transport via PEP:Pyr PTS | Phosphoenolpyruvate [cytosol] + Galactitol [extracellular space] -> Galactitol 1-phosphate [cytosol] + Pyruvate [cytosol] | several | - | NQ535_RS20265 [WP_007710046_1] and NQ535_RS20260 [WP_007710047_1] and WP_050785402.1 | -
D-glucosamine transport via PEP:Pyr PTS | Phosphoenolpyruvate [cytosol] + D-Glucosamine [extracellular space] -> D-Glucosamine 6-phosphate [cytosol] + Pyruvate [cytosol] | several | - | WP_007710050.1 and NQ535_RS20050 [WP_007710252_1] and NQ535_RS08665 [WP_007715054_1] | -
D-glucose transport via ABC system | ATP [cytosol] + H2O [cytosol] + D-Glucose [extracellular space] -> ADP [cytosol] + D-Glucose [cytosol] + H+ [cytosol] + Phosphate [cytosol] | several | 3.6.3.17 | NQ535_RS19790 [WP_007710375_1] and NQ535_RS10030 [WP_007714349_1] and NQ535_RS06765 [WP_007715964_1] | -
D gluconate transport via proton symport | H+ [extracellular space] + D Gluconate [extracellular space] -> H+ [cytosol] + D Gluconate [cytosol] | several | - | NQ535_RS20365 [WP_007710008_1] | -
D-gluconate transport via proton symport, reversible | D-Gluconate [extracellular space] + H+ [extracellular space] <-> D-Gluconate [cytosol] + H+ [cytosol] | several | - | NQ535_RS00885 [WP_007706744_1] or NQ535_RS20365 [WP_007710008_1] or NQ535_RS09725 [WP_007714464_1] or NQ535_RS09300 [WP_024735519_1] | -
D-glucose transport via PEP:Pyr PTS | Phosphoenolpyruvate [cytosol] + D-Glucose [extracellular space] -> D-Glucose 6-phosphate [cytosol] + Pyruvate [cytosol] | several | - | (WP_007712269.1 and NQ535_RS05690 [WP_007716538_1]) or (WP_007710050.1 and NQ535_RS20050 [WP_007710252_1] and WP_007712269.1) | -
L-glutamine transport via ABC system | ATP [cytosol] + H2O [cytosol] + L-Glutamine [extracellular space] -> ADP [cytosol] + L-Glutamine [cytosol] + H+ [cytosol] + Phosphate [cytosol] | several | 3.6.3.21 | (NQ535_RS26485 [WP_007719431_1] and NQ535_RS26490 [WP_007719434_1] and NQ535_RS26495 [WP_007719436_1]) or (NQ535_RS02935 [WP_007706191_1] and NQ535_RS02940 [WP_007706194_1] and NQ535_RS02945 [WP_007706196_1] and NQ535_RS07235 [WP_007715693_1]) | -
L-glutamate transport via ABC system | ATP [cytosol] + H2O [cytosol] + L-Glutamate [extracellular space] -> ADP [cytosol] + L-Glutamate [cytosol] + H+ [cytosol] + Phosphate [cytosol] | several | 3.6.3.21 | NQ535_RS07235 [WP_007715693_1] and WP_024735851.1 | -
L glutamate transport via proton symport  reversible | L-Glutamate [extracellular space] + H+ [extracellular space] <-> L-Glutamate [cytosol] + H+ [cytosol] | several | - | NQ535_RS20725 [WP_007709732_1] or NQ535_RS17645 [WP_007717172_1] | -
Na+/glutamate symport | L-Glutamate [extracellular space] + Sodium [extracellular space] -> L-Glutamate [cytosol] + Sodium [cytosol] | several | - | NQ535_RS20725 [WP_007709732_1] | -
Glycine betaine transport via proton symport, reversible | Glycine betaine [extracellular space] + H+ [extracellular space] <-> Glycine betaine [cytosol] + H+ [cytosol] | several | - | NQ535_RS22830 [WP_007708629_1] or NQ535_RS06805 [WP_007715952_1] | -
Sn-Glycerol 3-phosphate transport via ABC system | ATP [cytosol] + H2O [cytosol] + Glycerol 3-phosphate [extracellular space] -> ADP [cytosol] + Glycerol 3-phosphate [cytosol] + H+ [cytosol] + Phosphate [cytosol] | several | 3.6.3.20 | (WP_007715084.1 and WP_007719191.1 and WP_040412655.1) or (NQ535_RS02530 [WP_007705501_1] and NQ535_RS22910 [WP_007708598_1] and NQ535_RS22900 [WP_007708600_1] and WP_007716852.1) | -
Hexadecanoate transport via proton symport | H+ [periplasm] + Hexadecanoate (n-C16:0) [periplasm] -> H+ [cytosol] + Hexadecanoate (n-C16:0) [cytosol] | several | - | NQ535_RS20410 [WP_007709983_1] | -
L histidine reversible transport via proton symport | H+ [extracellular space] + L-Histidine [extracellular space] <-> H+ [cytosol] + L-Histidine [cytosol] | several | - | WP_007714184.1 | -
Hydroquinone transport inout via proton symport | H+ [extracellular space] + Hydroquinone [extracellular space] <-> H+ [cytosol] + Hydroquinone [cytosol] | several | - | - | -
Isocitrate transport in via Mg complex | H+ [extracellular space] + Magnesium [extracellular space] + Isocitrate [extracellular space] -> H+ [cytosol] + Isocitrate [cytosol] + Magnesium [cytosol] | several | - | NQ535_RS12925 [WP_007712689_1] | -
Indoleacetaldehyde transport  extracellular | Indole 3 acetaldehyde [cytosol] <-> Indole 3 acetaldehyde [extracellular space] | several | - | - | -
L-isoleucine transport via ABC system | ATP [cytosol] + H2O [cytosol] + L-Isoleucine [extracellular space] -> ADP [cytosol] + H+ [cytosol] + L-Isoleucine [cytosol] + Phosphate [cytosol] | several | - | NQ535_RS02705 [WP_007705630_1] and WP_007711584.1 and NQ535_RS14720 [WP_024734779_1] and NQ535_RS22060 [WP_040411540_1] and WP_083790370.1 | -
L isoleucine reversible transport via proton symport | H+ [extracellular space] + L-Isoleucine [extracellular space] <-> H+ [cytosol] + L-Isoleucine [cytosol] | several | - | brnQ [WP_007716856_1] or (NQ535_RS21725 [WP_007709055_1] and NQ535_RS21720 [WP_040411550_1]) | -
Inositol transport in via ABC transport | ATP [cytosol] + H2O [cytosol] + Myo-Inositol [extracellular space] -> ADP [cytosol] + H+ [cytosol] + Myo-Inositol [cytosol] + Phosphate [cytosol] | several | - | NQ535_RS20035 [WP_007710261_1] and NQ535_RS20030 [WP_007710262_1] and NQ535_RS20025 [WP_007710263_1] and NQ535_RS20020 [WP_007710264_1] | -
Inositol transport in via proton symport | H+ [extracellular space] + Myo-Inositol [extracellular space] <-> H+ [cytosol] + Myo-Inositol [cytosol] | several | - | - | -
Lactose transport via PEP:Pyr PTS | Phosphoenolpyruvate [cytosol] + Lactose [extracellular space] -> Pyruvate [cytosol] + Lactose-6-phosphate [cytosol] | several | - | NQ535_RS15605 [WP_007718500_1] and WP_083790286.1 | -
Lactose transport via ABC system (import) | ATP [cytosol] + H2O [cytosol] + Lactose [extracellular space] -> ADP [cytosol] + H+ [cytosol] + Lactose [cytosol] + Phosphate [cytosol] | several | - | WP_007711179.1 and WP_007711180.1 and NQ535_RS15315 [WP_040412450_1] | -
L-leucine transport via ABC system | ATP [cytosol] + H2O [cytosol] + L-Leucine [extracellular space] -> ADP [cytosol] + H+ [cytosol] + L-Leucine [cytosol] + Phosphate [cytosol] | several | - | NQ535_RS02705 [WP_007705630_1] and WP_007711584.1 and NQ535_RS14720 [WP_024734779_1] and NQ535_RS22060 [WP_040411540_1] and WP_083790370.1 | -
L leucine reversible transport via proton symport | H+ [extracellular space] + L-Leucine [extracellular space] <-> H+ [cytosol] + L-Leucine [cytosol] | several | - | brnQ [WP_007716856_1] or (NQ535_RS21725 [WP_007709055_1] and NQ535_RS21720 [WP_040411550_1]) | -
L-leucine transport in via sodium symport | L-Leucine [periplasm] + Sodium [periplasm] <-> L-Leucine [cytosol] + Sodium [cytosol] | several | - | - | -
D malate transport in via proton symport | H+ [extracellular space] + D-Malate [extracellular space] -> H+ [cytosol] + D-Malate [cytosol] | several | - | - | -
Malate HNa lactate antiporter | L-Lactate [cytosol] + Sodium [cytosol] + 2 H+ [extracellular space] + L-Malate [extracellular space] -> 2 H+ [cytosol] + L-Malate [cytosol] + L-Lactate [extracellular space] + Sodium [extracellular space] | several | - | nhaC [WP_007714082_1] | -
L malate reversible transport via proton symport | H+ [extracellular space] + L-Malate [extracellular space] <-> H+ [cytosol] + L-Malate [cytosol] | several | - | WP_007709007.1 | -
Namalate symporter | L-Malate [extracellular space] + Sodium [extracellular space] -> L-Malate [cytosol] + Sodium [cytosol] | several | - | NQ535_RS02280 [WP_007705302_1] | -
Na+/malate symporter | L-Malate [extracellular space] + Sodium [extracellular space] -> L-Malate [periplasm] + Sodium [periplasm] | several | - | - | -
Maltose transport via ABC system | ATP [cytosol] + H2O [cytosol] + Maltose [extracellular space] -> ADP [cytosol] + H+ [cytosol] + Maltose [cytosol] + Phosphate [cytosol] | several | 3.6.3.19 | (NQ535_RS02520 [WP_007705496_1] and WP_007709888.1 and NQ535_RS10025 [WP_007714351_1]) or (NQ535_RS02990 [WP_007706229_1] and NQ535_RS09955 [WP_007714376_1] and NQ535_RS09950 [WP_007714377_1]) or (NQ535_RS19790 [WP_007710375_1] and NQ535_RS10030 [WP_007714349_1] and NQ535_RS06765 [WP_007715964_1]) | -
MALTHPabc | ATP [cytosol] + H2O [cytosol] + Maltoheptaose [extracellular space] -> ADP [cytosol] + H+ [cytosol] + Maltoheptaose [cytosol] + Phosphate [cytosol] | several | - | NQ535_RS19790 [WP_007710375_1] and NQ535_RS10030 [WP_007714349_1] and NQ535_RS06765 [WP_007715964_1] | -
D-mannose transport via PEP:Pyr PTS | Phosphoenolpyruvate [cytosol] + D-Mannose [extracellular space] -> D-Mannose 6-phosphate [cytosol] + Pyruvate [cytosol] | several | - | NQ535_RS02545 [WP_040410799_1] or (WP_007710050.1 and NQ535_RS20050 [WP_007710252_1] and NQ535_RS14450 [WP_007711756_1]) | -
L-methionine transport via ABC system | ATP [cytosol] + H2O [cytosol] + L-Methionine [extracellular space] -> ADP [cytosol] + H+ [cytosol] + L-Methionine [cytosol] + Phosphate [cytosol] | several | - | (ftsE [WP_007711043_1] and NQ535_RS11820 [WP_007713314_1] and NQ535_RS11815 [WP_007713315_1]) or (NQ535_RS11820 [WP_007713314_1] and NQ535_RS11815 [WP_007713315_1] and NQ535_RS05640 [WP_007716557_1]) | -
L methionine R oxide transport via ABC system | ATP [cytosol] + H2O [cytosol] + L methionine R oxide [extracellular space] -> ADP [cytosol] + H+ [cytosol] + Phosphate [cytosol] + L methionine R oxide [cytosol] | several | - | ftsE [WP_007711043_1] and NQ535_RS11820 [WP_007713314_1] and NQ535_RS11815 [WP_007713315_1] | -
Magnesium transport via ABC system | ATP [cytosol] + H2O [cytosol] + Magnesium [extracellular space] -> ADP [cytosol] + H+ [cytosol] + Magnesium [cytosol] + Phosphate [cytosol] | several | 3.6.3.2 | NQ535_RS24105 [WP_007708657_1] | -
Magnesium transport in/out via permease (no H+) | Magnesium [extracellular space] -> Magnesium [cytosol] | several | - | WP_081734564.1 | -
Molybdate transport via ABC system | ATP [cytosol] + H2O [cytosol] + Molybdate [extracellular space] -> ADP [cytosol] + H+ [cytosol] + Molybdate [cytosol] + Phosphate [cytosol] | several | 3.6.3.29 | modA [WP_007712821_1] and modB [WP_007712823_1] and NQ535_RS26435 [WP_024737636_1] | -
Methanesulfonate transport via ABC system | ATP [cytosol] + H2O [cytosol] + Methanesulfonate [extracellular space] -> ADP [cytosol] + H+ [cytosol] + Methanesulfonate [cytosol] + Phosphate [cytosol] | several | - | NQ535_RS21210 [WP_007709391_1] and WP_007717759.1 and NQ535_RS16910 [WP_007717776_1] | -
Sodium proton antiporter (H:NA is 2) | Sodium [cytosol] + 2 H+ [extracellular space] -> 2 H+ [cytosol] + Sodium [extracellular space] | several | - | (NQ535_RS20520 [WP_007709917_1] and nhaC [WP_007714082_1]) or (NQ535_RS20520 [WP_007709917_1] and NQ535_RS26810 [WP_007719587_1]) | -
Nitrate transport in via proton symport | H+ [extracellular space] + Nitrate [extracellular space] -> H+ [cytosol] + Nitrate [cytosol] | several | - | NQ535_RS05355 [WP_007716707_1] | -
O-antigen unit (O5) translocase | H+ [periplasm] + Undecaprenyl diphosphate galactose-rhamnose-mannose-abequose-acetyl [cytosol] -> H+ [cytosol] + Undecaprenyl diphosphate galactose-rhamnose-mannose-abequose-acetyl [periplasm] | several | - | - | -
O-antigen unit (O5) translocase | Undecaprenyl diphosphate galactose-rhamnose-mannose-abequose-acetyl [periplasm] -> Undecaprenyl diphosphate galactose-rhamnose-mannose-abequose-acetyl [extracellular space] | several | - | - | -
Octadecanoate transport via proton symport | H+ [periplasm] + Octadecanoate (n-C18:0) [periplasm] -> H+ [cytosol] + Octadecanoate (n-C18:0) [cytosol] | several | - | - | -
PACt2r | H+ [extracellular space] + Phenylacetic acid [extracellular space] <-> H+ [cytosol] + Phenylacetic acid [cytosol] | several | - | - | -
Phosphate transport via ABC system | ATP [cytosol] + H2O [cytosol] + Phosphate [extracellular space] -> ADP [cytosol] + H+ [cytosol] + 2 Phosphate [cytosol] | several | 3.6.3.27 | WP_007706630.1 or (NQ535_RS00690 [WP_007706623_1] and pstC [WP_007706627_1] and pstA [WP_007706629_1] and WP_007706630.1) | -
Phosphate transport in/out via three Na+ symporter | 3 Sodium [extracellular space] + Phosphate [extracellular space] -> 3 Sodium [cytosol] + Phosphate [cytosol] | several | - | NQ535_RS15245 [WP_007711218_1] | -
Riboflavin transport in via proton symport | H+ [extracellular space] + Riboflavin [extracellular space] -> H+ [cytosol] + Riboflavin [cytosol] | several | - | - | -
Ferredoxin:NAD oxidoreductase ( 2 protons traslocation) | 3 H+ [cytosol] + NAD+ [cytosol] + Ferredoxin (reduced form 4:2) [cytosol] -> NADH [cytosol] + 2 H+ [extracellular space] + Ferredoxin (oxidized form 4:2) [cytosol] | several | - | NQ535_RS11945 [WP_007713255_1] and NQ535_RS11940 [WP_007713256_1] and rsxE [WP_007713257_1] and NQ535_RS11930 [WP_007713259_1] and rsxC [WP_007713263_1] and NQ535_RS11925 [WP_024735041_1] | -
Salicin transport via PEP:Pyr PTS | Phosphoenolpyruvate [cytosol] + Salicin [extracellular space] -> Pyruvate [cytosol] + Salicin 6-phosphate [cytosol] | several | - | WP_007710050.1 and NQ535_RS20050 [WP_007710252_1] and NQ535_RS18555 [WP_007718001_1] | -
Sulfate transport in via proton symport | H+ [extracellular space] + Sulfate [extracellular space] -> H+ [cytosol] + Sulfate [cytosol] | several | - | NQ535_RS04815 [WP_007716958_1] | -
Spermidine transport via ABC system | ATP [cytosol] + H2O [cytosol] + Spermidine [extracellular space] -> ADP [cytosol] + H+ [cytosol] + Phosphate [cytosol] + Spermidine [cytosol] | several | 3.6.3.31 | potA [WP_007719661_1] and NQ535_RS26980 [WP_007719668_1] and NQ535_RS26985 [WP_007719669_1] and NQ535_RS26990 [WP_007719671_1] | -
Sulfur diffusion | Sulfur [extracellular space] <-> Sulfur [cytosol] | several | - | none (spontaneous) | -
Succinate efflux via proton symport | H+ [cytosol] + Succinate [cytosol] -> H+ [extracellular space] + Succinate [extracellular space] | several | - | WP_007708258.1 | -
Tartrate/succinate antiporter | Succinate [cytosol] + L-tartrate [extracellular space] <-> L-tartrate [cytosol] + Succinate [extracellular space] | several | - | - | -
Sucrose transport via PEP:Pyr PTS | Phosphoenolpyruvate [cytosol] + Sucrose [extracellular space] -> Pyruvate [cytosol] + Sucrose 6-phosphate [cytosol] | several | - | NQ535_RS11520 [WP_007713554_1] or (WP_007710050.1 and NQ535_RS20050 [WP_007710252_1] and NQ535_RS08640 [WP_007715064_1]) | -
Taurine transport via ABC system | ATP [cytosol] + H2O [cytosol] + Taurine [extracellular space] -> ADP [cytosol] + H+ [cytosol] + Phosphate [cytosol] + Taurine [cytosol] | several | 3.6.3.36 | (NQ535_RS21210 [WP_007709391_1] and WP_007717759.1 and NQ535_RS16910 [WP_007717776_1]) or (NQ535_RS06825 [WP_007715947_1] and NQ535_RS06820 [WP_007715949_1] and NQ535_RS06830 [WP_040412876_1]) | -
L threonine reversible transport via proton symport | H+ [extracellular space] + L-Threonine [extracellular space] <-> H+ [cytosol] + L-Threonine [cytosol] | several | - | WP_083790405.1 | -
Trehalose  transport via ABC system | ATP [cytosol] + H2O [cytosol] + Trehalose [extracellular space] -> ADP [cytosol] + H+ [cytosol] + Phosphate [cytosol] + Trehalose [cytosol] | several | - | NQ535_RS19790 [WP_007710375_1] and NQ535_RS10030 [WP_007714349_1] and NQ535_RS06765 [WP_007715964_1] | -
Uracil transport in via proton symport | H+ [extracellular space] + Uracil [extracellular space] -> H+ [cytosol] + Uracil [cytosol] | several | - | uraA [WP_007706169_1] | -
Urate permease | H+ [extracellular space] + Urate [extracellular space] <-> H+ [cytosol] + Urate [cytosol] | several | - | NQ535_RS11050 [WP_007713799_1] or WP_050785528.1 | -
L-valine transport via ABC system | ATP [cytosol] + H2O [cytosol] + L-Valine [extracellular space] -> ADP [cytosol] + H+ [cytosol] + Phosphate [cytosol] + L-Valine [cytosol] | several | - | NQ535_RS02705 [WP_007705630_1] and WP_007711584.1 and NQ535_RS14720 [WP_024734779_1] and NQ535_RS22060 [WP_040411540_1] and WP_083790370.1 | -
L valine reversible transport via proton symport | H+ [extracellular space] + L-Valine [extracellular space] <-> H+ [cytosol] + L-Valine [cytosol] | several | - | brnQ [WP_007716856_1] or (NQ535_RS21725 [WP_007709055_1] and NQ535_RS21720 [WP_040411550_1]) | -
Xanthine transport in via proton symport | H+ [extracellular space] + Xanthine [extracellular space] -> H+ [cytosol] + Xanthine [cytosol] | several | - | WP_007709972.1 or NQ535_RS11050 [WP_007713799_1] | -
D-xylose transport via ABC system | ATP [cytosol] + H2O [cytosol] + D-Xylose [extracellular space] -> ADP [cytosol] + H+ [cytosol] + Phosphate [cytosol] + D-Xylose [cytosol] | several | - | (NQ535_RS02040 [WP_007705099_1] and NQ535_RS21465 [WP_007709202_1] and NQ535_RS16140 [WP_007718197_1]) or (NQ535_RS21245 [WP_007709373_1] and NQ535_RS21235 [WP_007709377_1] and NQ535_RS21240 [WP_024737046_1]) or (NQ535_RS19790 [WP_007710375_1] and NQ535_RS10030 [WP_007714349_1] and NQ535_RS06765 [WP_007715964_1]) | -
Calcium efflux  via ABC system | ATP [cytosol] + Calcium [cytosol] + H2O [cytosol] -> ADP [cytosol] + H+ [cytosol] + Phosphate [cytosol] + Calcium [extracellular space] | several | 3.6.3, 3.6.3.8 | WP_007706748.1 | -
Citrate transport in via Ca complex | Calcium [extracellular space] + Citrate [extracellular space] + H+ [extracellular space] -> Calcium [cytosol] + Citrate [cytosol] + H+ [cytosol] | several | - | NQ535_RS12925 [WP_007712689_1] or WP_007717658.1 | -
Citrate transport in via Co complex | Citrate [extracellular space] + Co2+ [extracellular space] + H+ [extracellular space] -> Citrate [cytosol] + Co2+ [cytosol] + H+ [cytosol] | several | - | NQ535_RS12925 [WP_007712689_1] | -
Cobalt (Co+2) transport via diffusion (extracellular to cytoplasm) | Co2+ [cytosol] <-> Co2+ [extracellular space] | several | - | - | -
Cobalt transport via ABC system | ATP [cytosol] + H2O [cytosol] + Co2+ [extracellular space] -> ADP [cytosol] + Co2+ [cytosol] + H+ [cytosol] + Phosphate [cytosol] | several | - | NQ535_RS24320 [WP_007707573_1] and NQ535_RS24325 [WP_007707575_1] and NQ535_RS24330 [WP_007707577_1] | -
Copper transport via ABC system | ATP [cytosol] + H2O [cytosol] + Cu2+ [extracellular space] -> ADP [cytosol] + Cu2+ [cytosol] + H+ [cytosol] + Phosphate [cytosol] | several | 3.6.3.4 | WP_007713061.1 | -
Copper export via ATPase | ATP [cytosol] + Cu2+ [cytosol] + H2O [cytosol] -> ADP [cytosol] + H+ [cytosol] + Phosphate [cytosol] + Cu2+ [extracellular space] | several | 3.6.3.4 | NQ535_RS15170 [WP_007711266_1] or WP_007713061.1 | -
D-ribose transport via ABC system | ATP [cytosol] + H2O [cytosol] + D-Ribose [extracellular space] -> ADP [cytosol] + H+ [cytosol] + Phosphate [cytosol] + D-Ribose [cytosol] | several | 3.6.3.17 | (NQ535_RS19790 [WP_007710375_1] and NQ535_RS10030 [WP_007714349_1] and NQ535_RS06765 [WP_007715964_1]) or (NQ535_RS05955 [WP_007716405_1] and WP_007718193.1 and WP_040411026.1) or (NQ535_RS03360 [WP_007706455_1] and rbsD [WP_007710383_1] and NQ535_RS05955 [WP_007716405_1] and NQ535_RS25920 [WP_007719117_1]) or (NQ535_RS03370 [WP_007706461_1] and rbsD [WP_007710383_1] and NQ535_RS05955 [WP_007716405_1] and NQ535_RS25920 [WP_007719117_1]) or (NQ535_RS27655 [WP_007708067_1] and NQ535_RS14605 [WP_007711662_1] and NQ535_RS14600 [WP_007711667_1] and NQ535_RS14595 [WP_007711672_1]) or (NQ535_RS21465 [WP_007709202_1] and NQ535_RS21455 [WP_007709205_1] and rbsD [WP_007710383_1] and WP_040411026.1) | -
D ribose transport out via ABC system | ATP [cytosol] + H2O [cytosol] + D-Ribose [cytosol] -> ADP [cytosol] + H+ [cytosol] + Phosphate [cytosol] + D-Ribose [extracellular space] | several | - | NQ535_RS03370 [WP_007706461_1] and rbsD [WP_007710383_1] and NQ535_RS05955 [WP_007716405_1] and NQ535_RS25920 [WP_007719117_1] | -

Genes: nagE, WP_007710050.1, NQ535_RS20050, NQ535_RS02705, WP_007711584.1, NQ535_RS14720, NQ535_RS22060, WP_083790370.1, NQ535_RS23700, NQ535_RS19955, NQ535_RS11320, NQ535_RS08545, NQ535_RS05350, NQ535_RS18555, WP_007706748.1, WP_007713061.1, NQ535_RS27335, NQ535_RS12925, WP_007717658.1, NQ535_RS24320, NQ535_RS24325, NQ535_RS24330, cytX, NQ535_RS15170, NQ535_RS04335, NQ535_RS01470, NQ535_RS01480, NQ535_RS05000, NQ535_RS04985, WP_007706141.1, feoB, obgE, era, WP_024734182.1, NQ535_RS23760, NQ535_RS12290, WP_083790371.1, NQ535_RS21935, NQ535_RS19380, NQ535_RS19375, WP_007709007.1, NQ535_RS14055, NQ535_RS14075, NQ535_RS10235, NQ535_RS18770, NQ535_RS20265, NQ535_RS20260, WP_050785402.1, NQ535_RS08665, NQ535_RS19790, NQ535_RS10030, NQ535_RS06765, NQ535_RS20365, NQ535_RS00885, NQ535_RS09725, NQ535_RS09300, WP_007712269.1, NQ535_RS05690, NQ535_RS26485, NQ535_RS26490, NQ535_RS26495, NQ535_RS02935, NQ535_RS02940, NQ535_RS02945, NQ535_RS07235, WP_024735851.1, NQ535_RS20725, NQ535_RS17645, NQ535_RS22830, NQ535_RS06805, WP_007715084.1, WP_007719191.1, WP_040412655.1, NQ535_RS02530, NQ535_RS22910, NQ535_RS22900, WP_007716852.1, NQ535_RS20410, WP_007714184.1, brnQ, NQ535_RS21725, NQ535_RS21720, NQ535_RS20035, NQ535_RS20030, NQ535_RS20025, NQ535_RS20020, NQ535_RS15605, WP_083790286.1, WP_007711179.1, WP_007711180.1, NQ535_RS15315, nhaC, NQ535_RS02280, NQ535_RS02520, WP_007709888.1, NQ535_RS10025, NQ535_RS02990, NQ535_RS09955, NQ535_RS09950, NQ535_RS02545, NQ535_RS14450, ftsE, NQ535_RS11820, NQ535_RS11815, NQ535_RS05640, NQ535_RS24105, WP_081734564.1, modA, modB, NQ535_RS26435, NQ535_RS21210, WP_007717759.1, NQ535_RS16910, NQ535_RS20520, NQ535_RS26810, NQ535_RS05355, WP_007706630.1, NQ535_RS00690, pstC, pstA, NQ535_RS15245, NQ535_RS05955, WP_007718193.1, WP_040411026.1, NQ535_RS03360, rbsD, NQ535_RS25920, NQ535_RS03370, NQ535_RS27655, NQ535_RS14605, NQ535_RS14600, NQ535_RS14595, NQ535_RS21465, NQ535_RS21455, NQ535_RS11945, NQ535_RS11940, rsxE, NQ535_RS11930, rsxC, NQ535_RS11925, NQ535_RS04815, potA, NQ535_RS26980, NQ535_RS26985, NQ535_RS26990, WP_007708258.1, NQ535_RS11520, NQ535_RS08640, NQ535_RS06825, NQ535_RS06820, NQ535_RS06830, WP_083790405.1, uraA, NQ535_RS11050, WP_050785528.1, WP_007709972.1, NQ535_RS02040, NQ535_RS16140, NQ535_RS21245, NQ535_RS21235, NQ535_RS21240